One subsystem of AGORA2 Arcobacter butzleri 7h1h, a genome-scale metabolic model of Arcobacter butzleri 7h1h, version 2.01: 28 reactions and 25 genes.

reaction | equation | compartment | EC | gene rule | PMID
4-amino-4-deoxychorismate synthase | chorismate + L-glutamine → 4-amino-4-deoxychorismate + L-glutamate | cytosol | 2.6.1.85 | A7H1H_RS09505 or A7H1H_RS09505 or A7H1H_RS01305 or WP_020848546.1 | -
4-aminobenzoate synthase | 4-amino-4-deoxychorismate → 4-Aminobenzoate + proton + Pyruvate | cytosol | 4.1.3.38 | A7H1H_RS01310 | -
dihydropteroate synthase | 2-Amino-4-hydroxy-6-hydroxymethyl-7,8-dihydropteridine + 4-Aminobenzoate → Dihydropteroate + Water | cytosol | 2.5.1.15 | (A7H1H_RS05925 or WP_020847967.1) or WP_020848496.1 | -
dihydrofolate synthase | ATP + Dihydropteroate + L-glutamate → ADP + 7,8-Dihydrofolate + proton + hydrogenphosphate | cytosol | 6.3.2.12 | A7H1H_RS02000 and A7H1H_RS02000 | -
dihydrofolate reductase | 7,8-Dihydrofolate + Nicotinamide adenine dinucleotide phosphate ⇌ Folate + Nicotinamide adenine dinucleotide phosphate - reduced | cytosol | 1.5.1.3 | A7H1H_RS05925 | -
Dihydrofolate Reductase | 7,8-Dihydrofolate + proton + Nicotinamide adenine dinucleotide phosphate - reduced ⇌ Nicotinamide adenine dinucleotide phosphate + 5,6,7,8-Tetrahydrofolate | cytosol | 1.5.1.3 | A7H1H_RS05925 | -
5-Formyltetrahydrofolate:L-glutamate N-formiminotransferase | 5-formyltetrahydrofolate(2-) + L-glutamate ⇌ proton + N-Formyl-L-glutamate + 5,6,7,8-Tetrahydrofolate | cytosol | - | WP_041644782.1 or A7H1H_RS07880 | -
TetrahydrofolateL-glutamate gamma-ligase (ADP-forming) | ATP + L-glutamate + 5,6,7,8-Tetrahydrofolate → ADP + proton + hydrogenphosphate + Tetrahydrofolyl-[Glu](2) | cytosol | 6.3.2.17 | A7H1H_RS02000 and A7H1H_RS02000 | -
Glutamate formiminotransferase (EC 2.1.2.5) @ Glutamate formyltransferase | 5-Formiminotetrahydrofolate + L-glutamate ⇌ N-Formimidoyl-L-glutamate + proton + 5,6,7,8-Tetrahydrofolate | cytosol | 2.1.2.5 | WP_041644782.1 or A7H1H_RS07880 | -
Glycine Cleavage System | Glycine + Nicotinamide adenine dinucleotide + 5,6,7,8-Tetrahydrofolate → Carbon dioxide + 5,10-Methylenetetrahydrofolate + Nicotinamide adenine dinucleotide - reduced + Ammonium | cytosol | 2.1.2.10 | A7H1H_RS11285 | -
methylenetetrahydrofolate reductase NADPH2 | 5-Methyltetrahydrofolate + Nicotinamide adenine dinucleotide phosphate ⇌ 2 proton + 5,10-Methylenetetrahydrofolate + Nicotinamide adenine dinucleotide phosphate - reduced | cytosol | 1.5.1.20 | WP_004510277.1 or A7H1H_RS01110 | -
Methylenetetrahydrofolate Dehydrogenase (NADP) | 5,10-Methylenetetrahydrofolate + Nicotinamide adenine dinucleotide phosphate ⇌ 5,10-Methenyltetrahydrofolate + Nicotinamide adenine dinucleotide phosphate - reduced | cytosol | 1.5.1.5 | A7H1H_RS03095 and A7H1H_RS03095 | -
aminomethyltransferase | 5-formyltetrahydrofolate(2-) + proton ⇌ Water + 5,10-Methenyltetrahydrofolate | cytosol | - | A7H1H_RS11285 | -
Methenyltetrahydrofolate Cyclohydrolase | Water + 5,10-Methenyltetrahydrofolate ⇌ 10-Formyltetrahydrofolate + proton | cytosol | 3.5.4.9 | A7H1H_RS03095 and A7H1H_RS03095 | -
Folylpolyglutamate Synthetase (10Fthf) | 10-Formyltetrahydrofolate + ATP + 4 L-glutamate → 10-formyltetrahydrofolate-[Glu](5) + ADP + 3 Water + proton + hydrogenphosphate | cytosol | 6.3.2.17 | A7H1H_RS02000 and A7H1H_RS02000 | -
formyltetrahydrofolate deformylase | 10-Formyltetrahydrofolate + Water → Formate + proton + 5,6,7,8-Tetrahydrofolate | cytosol | 3.5.1.10 | A7H1H_RS05270 or WP_020847860.1 | -
Formate:dihydrofolate ligase (ADP-forming) | ATP + 7,8-Dihydrofolate + Formate ⇌ 10-Formyldihydrofolate + ADP + hydrogenphosphate | cytosol | - | WP_020848503.1 | -
rxn03005 | N2-Formyl-N1-(5-phospho-D-ribosyl)glycinamide + 2 proton + 5,6,7,8-Tetrahydrofolate ⇌ N1-(5-Phospho-D-ribosyl)glycinamide + Water + 5,10-Methenyltetrahydrofolate | cytosol | - | A7H1H_RS11285 | -
dihydropteroate synthase | 2-Amino-4-hydroxy-6-hydroxymethyl-7,8-dihydropteridine diphosphate + 4-Aminobenzoate → Dihydropteroate + Diphosphate | cytosol | 2.5.1.15 | (A7H1H_RS05925 or WP_020847967.1) or WP_020848496.1 | -
alkaline phosphatase (Dihydroneopterin) | 7,8-dihydroneopterin 3-triphosphate(4-) + 3 Water → Dihydroneopterin + 2 proton + 3 hydrogenphosphate | cytosol | 3.1.3.1 | A7H1H_RS05720 | -
dihydroneopterin aldolase | Dihydroneopterin → 2-Amino-4-hydroxy-6-hydroxymethyl-7,8-dihydropteridine + glycolaldehyde | cytosol | 4.1.2.25 | A7H1H_RS09650 or WP_020848485.1 | -
2-amino-4-hydroxy-6-hydroxymethyldihydropteridine diphosphokinase | 2-Amino-4-hydroxy-6-hydroxymethyl-7,8-dihydropteridine + ATP → 2-Amino-4-hydroxy-6-hydroxymethyl-7,8-dihydropteridine diphosphate + AMP + proton | cytosol | 2.7.6.3 | A7H1H_RS02405 | -
Meso-diaminopimelate D-dehydrogenase | meso-2,6-Diaminoheptanedioate + Water + Nicotinamide adenine dinucleotide phosphate ⇌ proton + L-2-Amino-6-oxopimelate + Nicotinamide adenine dinucleotide phosphate - reduced + Ammonium | cytosol | 1.4.1.16 | WP_004510343.1 | -
5-Formethyltetrahydrofolate Cyclo-Ligase | 5-formyltetrahydrofolate(2-) + ATP → ADP + 5,10-Methenyltetrahydrofolate + hydrogenphosphate | cytosol | 6.3.3.2 | A7H1H_RS04405 or WP_020847731.1 | -
GTP 7, 8-8, 9-Dihydrolase | GTP + Water → Formamidopyrimidine nucleoside triphosphate | cytosol | 3.5.4.16 | A7H1H_RS08060 | -
Formamidopyrimidine Nucleoside Triphosphate 7, 8-8, 9-Dihydrolase | Formamidopyrimidine nucleoside triphosphate + Water → 2,5-Diaminopyrimidine nucleoside triphosphate + Formate + proton | cytosol | 3.5.4.16 | A7H1H_RS08060 | -
GTP 7, 8-8, 9-Dihydrolase | 2,5-Diaminopyrimidine nucleoside triphosphate → 2,5-Diamino-6-(5-triphosphoryl-3,4-trihydroxy-2-oxopentyl)- amino-4-oxopyrimidine | cytosol | 3.5.4.16 | A7H1H_RS08060 | -
2-Amino-4-Hydroxy-6- (Erythro-1, 2, 3-Trihydroxypropyl) Dihydropteridine Triphosphate 7, 8-8, 9-Dihydrolase | 7,8-dihydroneopterin 3-triphosphate(4-) + Water → 2,5-Diamino-6-(5-triphosphoryl-3,4-trihydroxy-2-oxopentyl)- amino-4-oxopyrimidine | cytosol | 3.5.4.16 | A7H1H_RS08060 | -

Subsystem: Folate metabolism